Pathway: Oxidative phosphorylation - Sphingobium sp. RAC03
KEGG pathway sphr00190
Organism: Sphingobium sp. RAC03 (Prokaryotes > Bacteria > Alphaproteobacteria > Sphingobium)
Projected from a reference pathway through KEGG orthologs, so not all of it need apply to this organism.
Class: Metabolism > Energy metabolism

Reactions:
- Succinate + Quinone => Fumarate + Hydroquinone. Quinone + Succinate <=> Hydroquinone + Fumarate (R02164, EC 1.3.5.1). Catalysed by succinate dehydrogenase flavoprotein subunit: sdhA (BSY17_699); succinate dehydrogenase iron-sulfur subunit: BSY17_2264; succinate dehydrogenase cytochrome b subunit: sdhC (BSY17_701); succinate dehydrogenase membrane anchor subunit: sdhD (BSY17_700).
- Ubiquinone + NADH + H+ => Ubiquinol + NAD+. Ubiquinone + NADH + H+ + 4 H+ <=> Ubiquinol + NAD+ + 4 H+ (R11945, EC 7.1.1.2). Catalysed by NADH-quinone oxidoreductase subunit A: BSY17_170; NADH-quinone oxidoreductase subunit B: BSY17_169; NADH-quinone oxidoreductase subunit C: nuoC (BSY17_168); NADH-quinone oxidoreductase subunit D: nuoD (BSY17_167); NADH-quinone oxidoreductase subunit E: nuoE (BSY17_166); NADH-quinone oxidoreductase subunit F: nuoF (BSY17_164); NADH-quinone oxidoreductase subunit G: nuoG (BSY17_162); NADH-quinone oxidoreductase subunit H: BSY17_160; NADH-quinone oxidoreductase subunit I: BSY17_159; NADH-quinone oxidoreductase subunit J: BSY17_158; NADH-quinone oxidoreductase subunit K: nqo11 (BSY17_157); NADH-quinone oxidoreductase subunit L: BSY17_156; NADH-quinone oxidoreductase subunit M: BSY17_155; NADH-quinone oxidoreductase subunit N: BSY17_154.

Other genes on the map:
- petA (BSY17_809): ubiquinol-cytochrome c reductase, iron-sulfur subunit [K00411; EC 7.1.1.8]
- BSY17_808: hypothetical protein [K00412]
- BSY17_807: cytochrome C1 family protein [K00413]
- cyoE (BSY17_1634): protoheme IX farnesyltransferase [K02257; EC 2.5.1.141]
- cyoD (BSY17_2865): cytochrome o ubiquinol oxidase subunit IV [K02300]
- BSY17_1637: cytochrome c oxidase subunit III family protein [K02276; EC 7.1.1.9]
- ctaD (BSY17_1633): cytochrome c oxidase, subunit I [K02274; EC 7.1.1.9]
- coxB (BSY17_1632): cytochrome c oxidase, subunit II [K02275; EC 7.1.1.9]
- BSY17_1636: cytochrome c oxidase assembly CtaG/Cox11 family protein [K02258]
- BSY17_2382: cytochrome oxidase assembly family protein [K02259; EC 1.17.99.9]
- ccoN (BSY17_1967): cytochrome c oxidase, cbb3-type, subunit I [K00404; EC 7.1.1.9]
- ccoO (BSY17_1968): cytochrome c oxidase, cbb3-type, subunit II [K00405]
- BSY17_1969: cbb3-type cytochrome oxidase component FixQ family protein [K00407]
- ccoP (BSY17_1970): cytochrome c oxidase, cbb3-type, subunit III [K00406]
- cyoC (BSY17_2866): cytochrome o ubiquinol oxidase, subunit III [K02299]
- cyoB (BSY17_2867): cytochrome o ubiquinol oxidase, subunit I [K02298; EC 7.1.1.3]
- cyoA (BSY17_2868): ubiquinol oxidase, subunit II [K02297; EC 7.1.1.3]
- BSY17_997: bacterial Cytochrome Ubiquinol Oxidase family protein [K00425; EC 7.1.1.7]
- cydB (BSY17_998): cytochrome d ubiquinol oxidase, subunit II [K00426; EC 7.1.1.7]
- BSY17_1942: cytochrome c family protein [K08738]
- BSY17_3550: cytochrome c domain protein [K08738]
- atpA (BSY17_2067): ATP synthase F1, alpha subunit [K02111; EC 7.1.2.2, 7.2.2.1]
- atpD (BSY17_2065): ATP synthase F1, beta subunit [K02112; EC 7.1.2.2, 7.2.2.1]
- atpG (BSY17_2066): ATP synthase F1, gamma subunit [K02115]
- atpH (BSY17_2068): ATP synthase F1, delta subunit [K02113]
- atpC (BSY17_2064): ATP synthase F1, epsilon subunit [K02114]
- atpB (BSY17_2479): ATP synthase F0, A subunit [K02108]
- BSY17_2481: ATP synthase B/B' CF family protein [K02109]
- BSY17_2482: ATP synthase B/B' CF family protein [K02109]
- BSY17_2480: ATP synthase subunit C family protein [K02110]
- BSY17_1383: inorganic pyrophosphatase family protein [K01507; EC 3.6.1.1]
- ppk1 (BSY17_1934): polyphosphate kinase 1 [K00937; EC 2.7.4.1]

Modules complete in this genome:
- Cytochrome c oxidase, cbb3-type (M00156)
- NADH:quinone oxidoreductase, prokaryotes (M00144)
- Succinate dehydrogenase, prokaryotes (M00149)
- Cytochrome bc1 complex respiratory unit (M00151)
- Cytochrome c oxidase, prokaryotes (M00155)
- Cytochrome o ubiquinol oxidase (M00417)
- F-type ATPase, prokaryotes and chloroplasts (M00157)
